Reactions with no subsystem in Mus musculus
Subsystem of RAW264_7 copy (mabouelkheirdepauw/testxml), a genome-scale metabolic model of Mus musculus. It holds 2 reactions.

1. biomass
   0.396559 L-Alanine + 0.0114991 lysophosphatidic acid (homo sapiens) + 0.0486641 AMP + 0.325725 L-Arginine + 0.215408 L-Asparagine + 0.282759 L-Aspartate + 25.1735 ATP + 0.020931 Cholesterol + 0.0423732 CMP + 0.127154 L-Cysteine + 0.0036682 diacylglycerol (homo sapiens) + 0.0214953 dAMP + 0.0149374 dCMP + 0.0149374 dGMP + 0.0214953 dTMP + 0.280437 L-Glutamine + 0.424429 L-Glutamate + 0.366948 Glycine + 0.528028 glycogen; structure 2 (glycogenin-1;6-{7[1;4-Glc]; 4[1;4-Glc]}) + 0.0437109 GMP + 25.1735 H2O + 0.0134205 Hexadecanoate (n-C16:0) + 0.00338165 Hexadecenoate (n-C16:1) + 0.153863 L-Histidine + 0.259535 L-Isoleucine + 0.580614 L-Leucine + 0.351852 L-Lysine + 0.126574 L-Methionine + 0.00393147 octadecanoate (n-C18:0) + 0.00319809 octadecenoate (n-C18:1) + 0.00374169 phosphatidylinositol (homo sapiens) + 0.0315271 Phosphatidylcholine (homo sapiens) + 0.0211071 phosphatidylethanolamine (homo sapiens) + 0.00891802 phosphatidylglycerol (homo sapiens) + 0.214247 L-Phenylalanine + 0.346627 L-Proline + 0.00102465 phosphatidylserine (homo sapiens) + 0.476684 L-Serine + 0.00704971 sphingomyelin (homo sapiens) + 0.00274244 triacylglycerol (homo sapiens) + 0.303661 L-Threonine + 0.0696737 L-Tryptophan + 0.00113016 tetradecanoate (n-C14:0) + 0.156185 L-Tyrosine + 0.0460248 UMP + 0.347207 L-Valine -> 25.1735 ADP + 25.1735 H+ + 25.1735 Phosphate  (cytoplasm)

2. NADPHOX
   NADPH + 2 O2 -> H+ + NADP+ + 2 Superoxide anion  (cytoplasm)